Ubiquinone and other terpenoid-quinone biosynthesis in Bacillus subtilis subsp. subtilis str. RO-NN-1
Subsystem of Path2Models BMID000000141547, a genome-scale metabolic model of Bacillus subtilis subsp. subtilis str. RO-NN-1. It holds 15 reactions and 13 genes.
The model assigns no subsystems; reactions are grouped by the KEGG pathway of their KEGG reaction, so a group may be only a fragment of its pathway. Arrows are two-way because the pipeline did not curate directions.

1. 4-(2-carboxyphenyl)-4-oxobutanoyl-CoA dehydratase (cyclizing), EC 4.1.3.36
   H2O + 1,4-dihydroxy-2-naphthoyl-CoA(4-) ⇌ H(+) + 4-(2'-carboxyphenyl)-4-oxobutyryl-CoA  (intracellular)
   Genes: I33_3139

2. O-Succinylbenzoate:CoA ligase (AMP-forming), EC 6.2.1.26
   diphosphate(3-) + AMP + 4-(2'-carboxyphenyl)-4-oxobutyryl-CoA ⇌ CoA + 2-succinatobenzoate + ATP  (intracellular)
   Genes: I33_3138

3. (1R,6R)-6-hydroxy-2-succinylcyclohexa-2,4-diene-1-carboxylate hydrolyase (2-succinylbenzoate-forming), EC 4.2.1.113
   2-succinatobenzoate + H2O ⇌ (1R,6R)-2-(3-carboxylatopropanoyl)-6-hydroxycyclohexa-2,4-diene-1-carboxylate  (intracellular)
   Genes: I33_3137

4. 2-succinyl-6-hydroxy-2,4-cyclohexadiene-1-carboxylate synthase, EC 4.2.99.20
   (1R,6R)-2-(3-carboxylatopropanoyl)-6-hydroxycyclohexa-2,4-diene-1-carboxylate + pyruvate ⇌ 2-succinyl-5-enolpyruvyl-6-hydroxy-3-cyclohexene-1-carboxylate  (intracellular)
   Genes: I33_3140

5. 2-succinyl-5-enolpyruvyl-6-hydroxy-3-cyclohexene-1-carboxylate synthase, EC 2.2.1.9
   H(+) + 2-oxoglutarate + isochorismate(2-) ⇌ CO(2) + 2-succinyl-5-enolpyruvyl-6-hydroxy-3-cyclohexene-1-carboxylate  (intracellular)
   Genes: I33_3141

6. 4-hydroxy-3-polyprenylbenzoate carboxy-lyase, EC 4.1.1.-
   H(+) + 4-Hydroxy-3-polyprenylbenzoate ⇌ CO(2) + 2-Polyprenylphenol  (intracellular)
   Genes: I33_0415

7. 3-octaprenyl-4-hydroxybenzoate carboxy-lyase, EC 4.1.1.-
   H(+) + 4-hydroxy-3-octaprenylbenzoate ⇌ CO(2) + 2-octaprenylphenol  (intracellular)
   Genes: I33_0415

8. all-trans-polyprenyl diphosphate:1,4-dihydroxy-2-naphthoate polyprenyltransferase, EC 2.5.1.74
   1,4-dihydroxy-2-naphthoate + all-trans-Octaprenyl diphosphate ⇌ diphosphate(3-) + CO(2) + 2-Demethylmenaquinone  (intracellular)
   Genes: I33_4003

9. S-adenosyl-L-methione:demethylmenaquinone methyltransferase, EC 2.1.1.163
   H(+) + S-adenosyl-L-homocysteine + Menaquinone ⇌ S-adenosyl-L-methionine + 2-Demethylmenaquinone  (intracellular)
   Genes: I33_2335

10. R06859, EC 2.1.1.163
   H(+) + Phylloquinone + S-adenosyl-L-homocysteine ⇌ S-adenosyl-L-methionine + demethylphylloquinone  (intracellular)
   Genes: I33_2335

11. R06858, EC 2.5.1.-
   1,4-dihydroxy-2-naphthoate + Phytyl diphosphate ⇌ diphosphate(3-) + CO(2) + demethylphylloquinone  (intracellular)
   Genes: I33_4003

12. R08774, EC 2.1.1.201
   S-adenosyl-L-homocysteine + 2-Polyprenyl-3-methyl-6-methoxy-1,4-benzoquinone ⇌ S-adenosyl-L-methionine + 2-Polyprenyl-6-methoxy-1,4-benzoquinone  (intracellular)
   Genes: I33_2335

13. methyltransferase, EC 2.1.1.163, 2.1.1.201
   H(+) + S-adenosyl-L-homocysteine + 2-Octaprenyl-3-methyl-6-methoxy-1,4-benzoquinone ⇌ S-adenosyl-L-methionine + 6-methoxy-2-octaprenyl-1,4-benzoquinone  (intracellular)
   Genes: I33_2335

14. chorismate hydroxymutase, EC 5.4.4.2, 5.4.99.6
   chorismate(2-) ⇌ isochorismate(2-)  (intracellular)
   Genes: I33_3142 or I33_3290

15. L-tyrosine:2-oxoglutarate aminotransferase, EC 2.6.1.1, 2.6.1.5, 2.6.1.57, 2.6.1.9
   2-oxoglutarate + L-tyrosine zwitterion ⇌ 3-(4-hydroxyphenyl)pyruvate + L-glutamate  (intracellular)
   Genes: I33_1085 or I33_2297 or I33_2322

Genes: I33_3140, I33_3139, I33_3138, I33_3137, I33_3141, I33_0415, I33_3142, I33_3290, I33_2335, I33_4003, I33_1085, I33_2297, I33_2322